Valine, leucine and isoleucine biosynthesis in Geobacter metallireducens (strain GS-15 / ATCC 53774 / DSM 7210)
Subsystem of Path2Models BMID000000140926, a genome-scale metabolic model of Geobacter metallireducens (strain GS-15 / ATCC 53774 / DSM 7210). It holds 24 reactions and 21 genes.
The model assigns no subsystems; reactions are grouped by the KEGG pathway of their KEGG reaction, so a group may be only a fragment of its pathway. Arrows are two-way because the pipeline did not curate directions.

1. R03898, EC 4.2.1.35
   H2O + citraconate(2-) ⇌ D-erythro-3-methylmalate(2-)  (intracellular)
   Genes: Gmet_1268 or Gmet_1269

2. (2R,3S)-3-methylmalate:NAD+ oxidoreductase, EC 1.1.1.85, 1.1.1.n5
   NADH(2-) + CO(2) + 2-oxobutanoate ⇌ D-erythro-3-methylmalate(2-) + NAD(+)  (intracellular)
   Genes: Gmet_0602

3. 3-Isopropylmalate:NAD+ oxidoreductase, EC 1.1.1.85
   H(+) + NADH(2-) + (2S)-2-isopropyl-3-oxosuccinate(2-) ⇌ NAD(+) + (2R,3S)-3-isopropylmalate(2-)  (intracellular)
   Genes: Gmet_0602 or MetaCyc_GHNY_604_MONOMER

4. 3-Isopropylmalate hydro-lyase, EC 4.2.1.33
   (2R,3S)-3-isopropylmalate(2-) ⇌ 2-isopropylmaleate(2-) + H2O  (intracellular)
   Genes: Gmet_1268 or Gmet_1269 or MetaCyc_GHNY_1284_MONOMER or MetaCyc_GHNY_1285_MONOMER

5. 2-Isopropylmalate hydro-lyase, EC 4.2.1.33
   (2S)-2-isopropylmalate(2-) ⇌ 2-isopropylmaleate(2-) + H2O  (intracellular)
   Genes: Gmet_1268 or Gmet_1269 or MetaCyc_GHNY_1284_MONOMER or MetaCyc_GHNY_1285_MONOMER

6. L-leucine:NAD+ oxidoreductase (deaminating), EC 1.4.1.9
   H(+) + NADH(2-) + NH4(+) + 4-methyl-2-oxopentanoate ⇌ L-leucine zwitterion + H2O + NAD(+)  (intracellular)
   Genes: Gmet_2853

7. L-Leucine:2-oxoglutarate aminotransferase, EC 2.6.1.42, 2.6.1.6, 2.6.1.67
   4-methyl-2-oxopentanoate + L-glutamate ⇌ L-leucine zwitterion + 2-oxoglutarate  (intracellular)
   Genes: Gmet_2853 or MetaCyc_GHNY_2892_MONOMER

8. L-Valine:2-oxoglutarate aminotransferase, EC 2.6.1.42, 2.6.1.6
   3-methyl-2-oxobutanoate + L-glutamate ⇌ L-valine zwitterion + 2-oxoglutarate  (intracellular)
   Genes: Gmet_2853 or MetaCyc_GHNY_2892_MONOMER

9. L-Isoleucine:2-oxoglutarate aminotransferase, EC 2.6.1.42, 2.6.1.67
   2-oxoglutarate + L-isoleucine zwitterion ⇌ (S)-3-methyl-2-oxovalerate + L-glutamate  (intracellular)
   Genes: Gmet_2853 or MetaCyc_GHNY_2892_MONOMER

10. (R)-2,3-Dihydroxy-3-methylpentanoate hydro-lyase, EC 4.2.1.9
   H2O + (S)-3-methyl-2-oxovalerate ⇌ (2R,3R)-2,3-dihydroxy-3-methylpentanoate  (intracellular)
   Genes: Gmet_1259 or MetaCyc_GHNY_1275_MONOMER

11. (R)-2,3-Dihydroxy-3-methylpentanoate:NADP+ oxidoreductase (isomerizing), EC 1.1.1.86
   H(+) + (R)-3-hydroxy-3-methyl-2-oxopentanoate + NADPH ⇌ (2R,3R)-2,3-dihydroxy-3-methylpentanoate + NADP(+)  (intracellular)
   Genes: Gmet_1262

12. (R)-2,3-Dihydroxy-3-methylbutanoate:NADP+ oxidoreductase (isomerizing), EC 1.1.1.86
   H(+) + 3-hydroxy-3-methyl-2-oxobutanoate + NADPH ⇌ NADP(+) + 2,3-dihydroxy-3-methylbutanoate  (intracellular)
   Genes: Gmet_1262

13. 2,3-Dihydroxy-3-methylbutanoate hydro-lyase, EC 4.2.1.9
   2,3-dihydroxy-3-methylbutanoate ⇌ H2O + 3-methyl-2-oxobutanoate  (intracellular)
   Genes: Gmet_1259 or MetaCyc_GHNY_1275_MONOMER

14. acetyl-CoA:3-methyl-2-oxobutanoate C-acetyltransferase (thioester-hydrolysing, carboxymethyl-forming), EC 2.3.3.13, 4.1.3.12
   H2O + acetyl-CoA(4-) + 3-methyl-2-oxobutanoate ⇌ H(+) + CoA + (2S)-2-isopropylmalate(2-)  (intracellular)
   Genes: Gmet_1265 or Gmet_1879 or MetaCyc_GHNY_1281_MONOMER or MetaCyc_GHNY_1914_MONOMER

15. L-Valine:pyruvate aminotransferase, EC 2.6.1.66
   3-methyl-2-oxobutanoate + L-alanine zwitterion ⇌ L-valine zwitterion + pyruvate  (intracellular)
   Genes: Gmet_2853

16. pyruvate:2-oxobutanoate acetaldehydetransferase (decarboxylating), EC 2.2.1.6, 4.1.3.18
   H(+) + 2-oxobutanoate + pyruvate ⇌ (S)-2-hydroxy-2-ethyl-3-oxobutanoate + CO(2)  (intracellular)
   Genes: Gmet_1260 or Gmet_1261 or MetaCyc_GHNY_1276_MONOMER or MetaCyc_GHNY_1277_MONOMER

17. (S)-2-Aceto-2-hydroxybutanoate:NADP+ oxidoreductase (isomerizing), EC 1.1.1.86, 5.4.99.3
   (S)-2-hydroxy-2-ethyl-3-oxobutanoate ⇌ (R)-3-hydroxy-3-methyl-2-oxopentanoate  (intracellular)
   Genes: Gmet_1262

18. pyruvate:pyruvate acetaldehydetransferase (decarboxylating), EC 2.2.1.6, 4.1.3.18
   H(+) + 2 pyruvate ⇌ CO(2) + 2-acetyllactate  (intracellular)
   Genes: Gmet_1260 or Gmet_1261 or MetaCyc_GHNY_1276_MONOMER or MetaCyc_GHNY_1277_MONOMER

19. 2-Acetolactate methylmutase, EC 1.1.1.86, 5.4.99.3
   3-hydroxy-3-methyl-2-oxobutanoate ⇌ 2-acetyllactate  (intracellular)
   Genes: Gmet_1262

20. R01652, EC 1.1.1.85
   H(+) + (2S)-2-isopropyl-3-oxosuccinate(2-) ⇌ CO(2) + 4-methyl-2-oxopentanoate  (intracellular)
   Genes: Gmet_0602

21. L-Valine:NAD+ oxidoreductase(deaminating), EC 1.4.1.23, 1.4.1.9
   H(+) + NADH(2-) + NH4(+) + 3-methyl-2-oxobutanoate ⇌ L-valine zwitterion + H2O + NAD(+)  (intracellular)
   Genes: Gmet_2853

22. L-Isoleucine:NAD+ oxidoreductase(deaminating), EC 1.4.1.9
   H2O + L-isoleucine zwitterion + NAD(+) ⇌ H(+) + NADH(2-) + NH4(+) + (S)-3-methyl-2-oxovalerate  (intracellular)
   Genes: Gmet_2853

23. L-threonine ammonia-lyase (2-oxobutanoate-forming), EC 4.3.1.19
   NH4(+) + 2-oxobutanoate ⇌ L-threonine zwitterion  (intracellular)
   Genes: Gmet_3072 or MetaCyc_GHNY_3118_MONOMER

24. (R)-2-Methylmalate hydro-lyase, EC 4.2.1.35
   H2O + citraconate(2-) ⇌ D-citramalate(2-)  (intracellular)
   Genes: Gmet_1268 or Gmet_1269